A KEGG organism pathway
Organism: Microterricola viridarii (Prokaryotes > Bacteria > Actinomycetota > Microterricola) (part 6 of 7)
The steps and any description are KEGG's general ones. This genome's genes are matched to them by orthology.

## Further reactions
  Urea <=> HCO3-. Urea + 2 H2O <=> HCO3- + 2 Ammonia (R13420, EC 3.5.1.5). Catalysed by urease subunit alpha: ureC (AWU67_08535); urease subunit beta: AWU67_08540; urease subunit gamma: AWU67_08550.
  HCO3- <=> CO2. HCO3- + H+ <=> CO2 + H2O (R10092, EC 4.2.1.1). Catalysed by carbonic anhydrase: AWU67_09510.
  ADP-glucose <=> alpha-Maltose 1-phosphate. ADP-glucose + D-Glucose 1-phosphate <=> ADP + alpha-Maltose 1-phosphate (R11530, EC 2.4.1.342). Catalysed by alpha-maltose-1-phosphate synthase: AWU67_05925.
  Starch <=> Dextrin. Starch <=> Dextrin + Maltose (R02112, EC 3.2.1.1). Catalysed by maltose alpha-D-glucosyltransferase / alpha-amylase: AWU67_05945.
  Maltodextrin <=> Maltose. Maltodextrin + H2O <=> Maltose (R11262, EC 3.2.1.1). Catalysed by maltose alpha-D-glucosyltransferase / alpha-amylase: AWU67_05945.
  Maltose <=> D-Glucose. Maltose + H2O <=> 2 D-Glucose (R00028, EC 3.2.1.20). Catalysed by alpha-glucosidase: AWU67_13170, AWU67_13190.
  Maltose <=> alpha,alpha-Trehalose (R01557, EC 5.4.99.16). Catalysed by maltose alpha-D-glucosyltransferase / alpha-amylase: AWU67_05945.
  4a-Hydroxytetrahydrobiopterin <=> Dihydrobiopterin. 4a-Hydroxytetrahydrobiopterin <=> Dihydrobiopterin + H2O (R04734, EC 4.2.1.96). Catalysed by 4a-hydroxytetrahydrobiopterin dehydratase: AWU67_04905.
  Tetrahydrobiopterin <=> 7,8-Dihydrobiopterin. Tetrahydrobiopterin + NADP+ <=> 7,8-Dihydrobiopterin + NADPH + H+ (R11765, EC 1.5.1.3). Catalysed by dihydrofolate reductase: AWU67_08900.
  Naringenin 7-O-beta-D-glucoside <=> Naringin. Naringin + H2O <=> Naringenin 7-O-beta-D-glucoside + beta-L-Rhamnose (R13064, EC 3.2.1.40). Catalysed by alpha-L-rhamnosidase: AWU67_00590.
  Naringenin <=> Naringenin 7-O-beta-D-glucoside. Naringenin 7-O-beta-D-glucoside + H2O <=> Naringenin + beta-D-Glucose (R13081, EC 3.2.1.21). Catalysed by beta-glucosidase: AWU67_00240, AWU67_06590, AWU67_06785, AWU67_08005, AWU67_14405, AWU67_15345; beta-glucosidase: AWU67_00645, AWU67_02560, AWU67_13795, AWU67_16510.
  Tyramine <=> 4-Hydroxyphenylacetaldehyde. Tyramine + H2O + Oxygen <=> 4-Hydroxyphenylacetaldehyde + Ammonia + Hydrogen peroxide (R02382, EC 1.4.3.21). Catalysed by primary-amine oxidase: AWU67_11270.
  1,3-Diaminopropane <=> 3-Aminopropanal. 1,3-Diaminopropane + Oxygen + H2O <=> 3-Aminopropanal + Ammonia + Hydrogen peroxide (R03139, EC 1.4.3.21). Catalysed by primary-amine oxidase: AWU67_11270.
  (S)-4-Hydroxymandelonitrile <=> Dhurrin. Dhurrin + H2O <=> (S)-4-Hydroxymandelonitrile + beta-D-Glucose (R10035, EC 3.2.1.21). Catalysed by beta-glucosidase: AWU67_00240, AWU67_06590, AWU67_06785, AWU67_08005, AWU67_14405, AWU67_15345; beta-glucosidase: AWU67_00645, AWU67_02560, AWU67_13795, AWU67_16510.
  Sphinganine 1-phosphate <=> Ethanolamine phosphate. Sphinganine 1-phosphate <=> Ethanolamine phosphate + Hexadecanal (R02464, EC 4.1.2.27). Catalysed by sphinganine-1-phosphate aldolase: AWU67_02915.
  Reduced FMN <=> FMN. Reduced FMN + NADP+ <=> FMN + NADPH + H+ (R05706, EC 1.5.1.38). Catalysed by FMN reductase: AWU67_09020.
  2-Hydroxyhepta-2,4-dienedioate <=> 2,4-Dihydroxyhept-2-enedioate. 2-Hydroxyhepta-2,4-dienedioate + H2O <=> 2,4-Dihydroxyhept-2-enedioate (R06897, EC 4.2.1.-). Catalysed by 2-oxo-hept-3-ene-1,7-dioate hydratase: AWU67_11395.
  2-Oxohept-3-enedioate <=> 2,4-Dihydroxyhept-2-enedioate. 2-Oxohept-3-enedioate + H2O <=> 2,4-Dihydroxyhept-2-enedioate (R04132, EC 4.2.1.-). Catalysed by 2-oxo-hept-3-ene-1,7-dioate hydratase: AWU67_11395.
  L-Ribulose 5-phosphate <=> L-Ribulose. ATP + L-Ribulose <=> ADP + L-Ribulose 5-phosphate (R02439, EC 2.7.1.16). Catalysed by L-ribulokinase: AWU67_11900.
  Trimethylamine <=> Trimethylamine N-oxide. Trimethylamine + NADPH + H+ + Oxygen <=> Trimethylamine N-oxide + NADP+ + H2O (R05623, EC 1.14.13.148). Catalysed by trimethylamine monooxygenase: AWU67_07760.
  D-Galacturonate <=> D-Galactaro-1,5-lactone. D-Galacturonate + NAD+ <=> D-Galactaro-1,5-lactone + NADH + H+ (R10841, EC 1.1.1.203). Catalysed by uronate dehydrogenase: AWU67_15095.
  Dopamine <=> 3,4-Dihydroxyphenylacetaldehyde. Dopamine + H2O + Oxygen <=> 3,4-Dihydroxyphenylacetaldehyde + Ammonia + Hydrogen peroxide (R04300, EC 1.4.3.21). Catalysed by primary-amine oxidase: AWU67_11270.
  Propanoate <=> Propanoyl-CoA. ATP + Propanoate + CoA <=> AMP + Diphosphate + Propanoyl-CoA (R00925, EC 6.2.1.1). Catalysed by acetyl-CoA synthetase: AWU67_13545.
  Propanoate <=> Propanoyl phosphate. ATP + Propanoate <=> ADP + Propanoyl phosphate (R01353, EC 2.7.2.1). Catalysed by acetate kinase: AWU67_11745.
  D-Tagatose 6-phosphate <=> D-Tagatose 1,6-bisphosphate. D-Tagatose 6-phosphate + ATP <=> D-Tagatose 1,6-bisphosphate + ADP (R03236, EC 2.7.1.11). Catalysed by ATP-dependent phosphofructokinase / diphosphate-dependent phosphofructokinase: AWU67_03735.
  myo-Inositol 4-phosphate <=> myo-Inositol. myo-Inositol 4-phosphate + H2O <=> myo-Inositol + Orthophosphate (R01186, EC 3.1.3.25). Catalysed by myo-inositol-1(or 4)-monophosphatase: AWU67_13210.
  Glycerone <=> Glycerone phosphate. Phosphoenolpyruvate + Glycerone <=> Pyruvate + Glycerone phosphate (R01012, EC 2.7.1.121). Catalysed by phosphoenolpyruvate---glycerone phosphotransferase subunit DhaK: AWU67_01615, AWU67_06310, AWU67_12180; phosphoenolpyruvate---glycerone phosphotransferase subunit DhaL: AWU67_06305, AWU67_12175; phosphoenolpyruvate---glycerone phosphotransferase subunit DhaM: AWU67_06300.
  Agmatine <=> N-Carbamoylputrescine. Agmatine + H2O <=> N-Carbamoylputrescine + Ammonia (R01416, EC 3.5.3.12). Catalysed by agmatine deiminase: AWU67_14390.
  Putrescine <=> 4-Aminobutyraldehyde. Putrescine + Oxygen + H2O <=> 4-Aminobutyraldehyde + Ammonia + Hydrogen peroxide (R01151, EC 1.4.3.10). Catalysed by putrescine oxidase: AWU67_13115.
  4-Aminobutyraldehyde <=> 4-Aminobutanoate. 4-Aminobutyraldehyde + NADP+ + H2O <=> 4-Aminobutanoate + NADPH + H+ (R01986, EC 1.2.1.3). Catalysed by aldehyde dehydrogenase (NAD+): AWU67_03690.
  4-Aminobutyraldehyde <=> 4-Aminobutanoate. 4-Aminobutyraldehyde + NAD+ + H2O <=> 4-Aminobutanoate + NADH + H+ (R02549, EC 1.2.1.3). Catalysed by aldehyde dehydrogenase (NAD+): AWU67_03690.
  N-Methylputrescine <=> 1-Methylpyrrolinium. N-Methylputrescine + Oxygen + H+ <=> 1-Methylpyrrolinium + Hydrogen peroxide + Ammonia (R04027, EC 1.4.3.21). Catalysed by primary-amine oxidase: AWU67_11270.
  Putrescine <=> N-Acetylputrescine. Acetyl-CoA + Putrescine <=> CoA + N-Acetylputrescine (R01154, EC 2.3.1.57). Catalysed by diamine N-acetyltransferase: AWU67_01470.
  3,4-Dihydroxymandelaldehyde <=> 3,4-Dihydroxyphenylethyleneglycol. 3,4-Dihydroxyphenylethyleneglycol + NAD+ <=> 3,4-Dihydroxymandelaldehyde + NADH + H+ (R04880, EC 1.1.1.1). Catalysed by alcohol dehydrogenase, propanol-preferring: AWU67_06670.
  L-Glutamate 5-semialdehyde <=> L-Glutamate. L-Glutamate 5-semialdehyde + NAD+ + H2O <=> L-Glutamate + NADH + H+ (R00245, EC 1.2.1.88). Catalysed by RHH-type transcriptional regulator, proline utilization regulon repressor / proline dehydrogenase / delta 1-pyrroline-5-carboxylate dehydrogenase: AWU67_15255.
  D-Galactose <=> D-Tagatose (R13545, EC 5.3.1.4). Catalysed by L-arabinose isomerase: AWU67_11890.
  Raffinose <=> Sucrose. Raffinose + H2O <=> D-Galactose + Sucrose (R01103, EC 3.2.1.22). Catalysed by alpha-galactosidase: AWU67_14805.
  Melibiose <=> D-Glucose. Melibiose + H2O <=> D-Galactose + D-Glucose (R01101, EC 3.2.1.22). Catalysed by alpha-galactosidase: AWU67_14805.
  D-Gal alpha 1->6D-Gal alpha 1->6D-Glucose <=> D-Galactose. D-Gal alpha 1->6D-Gal alpha 1->6D-Glucose + H2O <=> D-Galactose + Melibiose (R05549, EC 3.2.1.22). Catalysed by alpha-galactosidase: AWU67_14805.
  Raffinose <=> Stachyose. Stachyose + H2O <=> Raffinose + D-Galactose (R03634, EC 3.2.1.22). Catalysed by alpha-galactosidase: AWU67_14805.
  sn-Glycerol 3-phosphate <=> Glycerol. sn-Glycerol 3-phosphate + H2O <=> Glycerol + Orthophosphate (R00841, EC 3.1.3.21). Catalysed by glycerol-1-phosphatase: AWU67_08635.
  sn-Glycerol 3-phosphate <=> Glycerone phosphate. sn-Glycerol 3-phosphate + NAD+ <=> Glycerone phosphate + NADH + H+ (R00842, EC 1.1.1.94). Catalysed by glycerol-3-phosphate dehydrogenase (NAD(P)+): AWU67_03995.
  sn-Glycerol 3-phosphate <=> Glycerone phosphate. sn-Glycerol 3-phosphate + NADP+ <=> Glycerone phosphate + NADPH + H+ (R00844, EC 1.1.1.94). Catalysed by glycerol-3-phosphate dehydrogenase (NAD(P)+): AWU67_03995.
  sn-Glycerol 3-phosphate <=> Glycerol. ATP + Glycerol <=> ADP + sn-Glycerol 3-phosphate (R00847, EC 2.7.1.30). Catalysed by glycerol kinase: glpK (AWU67_01690), glpK (AWU67_06320).
  sn-Glycerol 3-phosphate <=> Glycerone phosphate. sn-Glycerol 3-phosphate + FAD <=> Glycerone phosphate + FADH2 (R00848, EC 1.1.5.3). Catalysed by glycerol-3-phosphate dehydrogenase: AWU67_00100, AWU67_01300, AWU67_01680, AWU67_08410.
  1,2-Diacyl-sn-glycerol <=> Phosphatidate. ATP + 1,2-Diacyl-sn-glycerol <=> ADP + Phosphatidate (R02240, EC 2.7.1.107). Catalysed by diacylglycerol kinase (ATP): AWU67_03930, AWU67_08395.
  N-Acetyl-D-glucosamine 6-phosphate <=> D-Glucosamine 6-phosphate. N-Acetyl-D-glucosamine 6-phosphate + H2O <=> D-Glucosamine 6-phosphate + Acetate (R02059, EC 3.5.1.25). Catalysed by N-acetylglucosamine-6-phosphate deacetylase: AWU67_01530.
  N-Acetyl-D-glucosamine 6-phosphate <=> N-Acetyl-D-mannosamine 6-phosphate (R02087, EC 5.1.3.9). Catalysed by N-acylglucosamine-6-phosphate 2-epimerase: AWU67_02970.
  N-Acetyl-D-glucosamine 6-phosphate <=> N-Acetylmuramic acid 6-phosphate. (R)-Lactate + N-Acetyl-D-glucosamine 6-phosphate <=> N-Acetylmuramic acid 6-phosphate + H2O (R08555, EC 4.2.1.126). Catalysed by N-acetylmuramic acid 6-phosphate etherase: AWU67_01395.
  3-(Methylthio)propanoate <=> 1,2-Dihydroxy-5-(methylthio)pent-1-en-3-one. 1,2-Dihydroxy-5-(methylthio)pent-1-en-3-one + Oxygen <=> 3-(Methylthio)propanoate + Formate + CO (R07363, EC 1.13.11.53). Catalysed by 1,2-dihydroxy-3-keto-5-methylthiopentene dioxygenase: AWU67_05660.
  Lactosylceramide <=> Globotriaosylceramide. H2O + Globotriaosylceramide <=> D-Galactose + Lactosylceramide (R05961, EC 3.2.1.22). Catalysed by alpha-galactosidase: AWU67_14805.
  Globotriaosylceramide <=> Globoside. H2O + Globoside <=> N-Acetyl-D-galactosamine + Globotriaosylceramide (R05963, EC 3.2.1.52). Catalysed by hexosaminidase: AWU67_01580.
  GM3 <=> GM2. GM2 + H2O <=> GM3 + N-Acetyl-D-galactosamine (R06004, EC 3.2.1.52). Catalysed by hexosaminidase: AWU67_01580.
  CDP-diacylglycerol <=> Phosphatidylglycerophosphate. CDP-diacylglycerol + sn-Glycerol 3-phosphate <=> CMP + Phosphatidylglycerophosphate (R01801, EC 2.7.8.5). Catalysed by CDP-diacylglycerol---glycerol-3-phosphate 3-phosphatidyltransferase: AWU67_08855.
  CDP-diacylglycerol + Phosphatidylglycerol <=> Cardiolipin. Phosphatidylglycerol + CDP-diacylglycerol <=> Cardiolipin + CMP (R02030, EC 2.7.8.41). Catalysed by cardiolipin synthase (CMP-forming): AWU67_07505.
  D-Glucose 6-phosphate <=> D-Glucose. ATP + D-Glucose <=> ADP + D-Glucose 6-phosphate (R00299, EC 2.7.1.2). Catalysed by glucokinase: AWU67_03675; glucokinase: AWU67_01505, AWU67_01550, AWU67_02965, AWU67_07455.
  D-Glucose 6-phosphate <=> D-Fructose 6-phosphate (R00771, EC 5.3.1.9). Catalysed by glucose-6-phosphate isomerase: AWU67_05530.
  Lactosylceramide sulfate <=> Gangliotriaosylceramide-II3 sulfate. Gangliotriaosylceramide-II3 sulfate + H2O <=> Lactosylceramide sulfate + N-Acetyl-D-galactosamine (R12963, EC 3.2.1.52). Catalysed by hexosaminidase: AWU67_01580.
  Cys-Gly <=> Glycine + L-Cysteine. Cys-Gly + H2O <=> L-Cysteine + Glycine (R00899, EC 3.4.11.1, 3.4.11.2). Catalysed by leucyl aminopeptidase: AWU67_10720, AWU67_15180; aminopeptidase N: AWU67_04740, AWU67_04745.
  R-S-Cysteinylglycine <=> S-Substituted L-cysteine. R-S-Cysteinylglycine + H2O <=> S-Substituted L-cysteine + Glycine (R04951, EC 3.4.11.1, 3.4.11.2). Catalysed by leucyl aminopeptidase: AWU67_10720, AWU67_15180; aminopeptidase N: AWU67_04740, AWU67_04745.
  Glutathione disulfide <=> Glutathione. Hydrogen peroxide + 2 Glutathione <=> Glutathione disulfide + 2 H2O (R00274, EC 1.11.1.9). Catalysed by glutathione peroxidase: AWU67_07730.
  L-Fucose <=> L-Fucono-1,5-lactone. L-Fucose + NAD+ <=> L-Fucono-1,5-lactone + NADH + H+ (R08926, EC 1.1.1.122). Catalysed by D-threo-aldose 1-dehydrogenase: AWU67_13950.
  L-Fucono-1,5-lactone <=> L-Fuconate. L-Fucono-1,5-lactone + H2O <=> L-Fuconate (R10689, EC 3.1.1.120). Catalysed by L-fucono-1,5-lactonase: AWU67_10145, AWU67_13945.
  4-Hydroxy-2-oxoglutarate <=> Glyoxylate. 4-Hydroxy-2-oxoglutarate <=> Pyruvate + Glyoxylate (R00470, EC 4.1.3.42). Catalysed by 2-dehydro-3-deoxyphosphogluconate aldolase / (4S)-4-hydroxy-2-oxoglutarate aldolase: AWU67_16290.
  ITP <=> IMP. ITP + H2O <=> IMP + Diphosphate (R00720, EC 3.6.1.66). Catalysed by XTP/dITP diphosphohydrolase: AWU67_03240.
  ITP <=> IDP. ATP + IDP <=> ADP + ITP (R00722, EC 2.7.4.6). Catalysed by nucleoside-diphosphate kinase: AWU67_05710.
  Ethanol <=> Acetaldehyde. Ethanol + NAD+ <=> Acetaldehyde + NADH + H+ (R00754, EC 1.1.1.1). Catalysed by alcohol dehydrogenase, propanol-preferring: AWU67_06670.
  Dolichyl phosphate D-mannose <=> GDP-mannose + Dolichyl phosphate. GDP-mannose + Dolichyl phosphate <=> GDP + Dolichyl phosphate D-mannose (R01009, EC 2.4.1.83). Catalysed by dolichol-phosphate mannosyltransferase: AWU67_00545, AWU67_06170.
  D-Ribose <=> D-Ribose 5-phosphate. ATP + D-Ribose <=> ADP + D-Ribose 5-phosphate (R01051, EC 2.7.1.15). Catalysed by ribokinase: AWU67_15190, AWU67_16130.
  Butanal <=> Butanoyl-CoA. Butanal + CoA + NAD+ <=> Butanoyl-CoA + NADH + H+ (R01172, EC 1.2.1.10). Catalysed by acetaldehyde dehydrogenase: AWU67_16680.
  O-Acetyl-L-homoserine <=> L-Homocysteine. O-Acetyl-L-homoserine + Hydrogen sulfide <=> L-Homocysteine + Acetate (R01287, EC 2.5.1.49). Catalysed by O-acetylhomoserine (thiol)-lyase: AWU67_02370, AWU67_13575.
  1,4-beta-D-Xylan <=> D-Xylose. D-Xylose + 1,4-beta-D-Xylan <=> 1,4-beta-D-Xylan + H2O (R01433, EC 3.2.1.37). Catalysed by xylan 1,4-beta-xylosidase: AWU67_00630.
  D-Xylose <=> D-Xylulose (R01432, EC 5.3.1.5). Catalysed by xylose isomerase: AWU67_11865.
  Deoxycytidine <=> dCMP. dCMP + H2O <=> Deoxycytidine + Orthophosphate (R01664, EC 3.1.3.5). Catalysed by 5'-nucleotidase: AWU67_00195; 5'-nucleotidase: AWU67_16175.
  O-Acetyl-L-homoserine <=> L-Homoserine. Acetyl-CoA + L-Homoserine <=> CoA + O-Acetyl-L-homoserine (R01776, EC 2.3.1.31). Catalysed by homoserine O-acetyltransferase/O-succinyltransferase: AWU67_02365.
  O-Acetyl-L-homoserine <=> L-Homocysteine. O-Acetyl-L-homoserine + Thiosulfate + Thioredoxin + H+ <=> L-Homocysteine + Sulfite + Thioredoxin disulfide + Acetate (R02026). Catalysed by O-acetylhomoserine (thiol)-lyase: AWU67_02370, AWU67_13575.
  Imidazole-4-acetaldehyde <=> Imidazole-4-acetate. Imidazole-4-acetaldehyde + NAD+ + H2O <=> Imidazole-4-acetate + NADH + H+ (R04065, EC 1.2.1.3). Catalysed by aldehyde dehydrogenase (NAD+): AWU67_03690.
  Nicotinamide-beta-riboside <=> Nicotinamide. Nicotinamide-beta-riboside + Orthophosphate <=> Nicotinamide + alpha-D-Ribose 1-phosphate (R02294, EC 2.4.2.1). Catalysed by purine-nucleoside phosphorylase: AWU67_01810.
  Nicotinamide-beta-riboside <=> Nicotinamide D-ribonucleotide. Nicotinamide D-ribonucleotide + H2O <=> Nicotinamide-beta-riboside + Orthophosphate (R02323, EC 3.1.3.5). Catalysed by 5'-nucleotidase: AWU67_00195; 5'-nucleotidase: AWU67_16175.
  Nicotinamide D-ribonucleotide <=> NAD+. NAD+ + H2O <=> AMP + Nicotinamide D-ribonucleotide (R00103, EC 3.6.1.22). Catalysed by NAD+ diphosphatase: AWU67_03045.
  Nicotinamide D-ribonucleotide <=> NAD+. ATP + Nicotinamide D-ribonucleotide <=> Diphosphate + NAD+ (R00137, EC 2.7.7.18). Catalysed by nicotinate-nucleotide adenylyltransferase: AWU67_05760.
  Nicotinamide D-ribonucleotide <=> Nicotinate D-ribonucleotide. Nicotinamide D-ribonucleotide + H2O <=> Nicotinate D-ribonucleotide + Ammonia (R02322, EC 3.5.1.42). Catalysed by nicotinamide-nucleotide amidase: AWU67_08850.
  L-Rhamnose <=> L-Rhamnulose (R02437, EC 5.3.1.14). Catalysed by L-rhamnose isomerase / sugar isomerase: AWU67_13865.
  L-Rhamnulose <=> L-Rhamnulose 1-phosphate. ATP + L-Rhamnulose <=> ADP + L-Rhamnulose 1-phosphate (R03014, EC 2.7.1.5). Catalysed by rhamnulokinase: AWU67_13875.
  Deoxycytidine <=> Deoxyuridine. Deoxycytidine + H2O <=> Deoxyuridine + Ammonia (R02485, EC 3.5.4.5). Catalysed by cytidine deaminase: AWU67_01770, AWU67_15140.
  Deoxyuridine <=> dUMP. ATP + Deoxyuridine <=> ADP + dUMP (R02099, EC 2.7.1.21). Catalysed by thymidine kinase: AWU67_11620.
  Deoxyuridine <=> dUMP. dUMP + H2O <=> Deoxyuridine + Orthophosphate (R02102, EC 3.1.3.5). Catalysed by 5'-nucleotidase: AWU67_00195; 5'-nucleotidase: AWU67_16175.
  Deoxyuridine <=> Uracil. Deoxyuridine + Orthophosphate <=> Uracil + 2-Deoxy-D-ribose 1-phosphate (R02484, EC 2.4.2.4, 2.4.2.1). Catalysed by thymidine phosphorylase: AWU67_01775; purine-nucleoside phosphorylase: AWU67_01810.
  beta-D-Fructose 6-phosphate <=> alpha-D-Glucose 6-phosphate. alpha-D-Glucose 6-phosphate <=> beta-D-Fructose 6-phosphate (R02740, EC 5.3.1.9). Catalysed by glucose-6-phosphate isomerase: AWU67_05530.
  2-Deoxy-D-ribose 5-phosphate <=> D-Glyceraldehyde 3-phosphate. 2-Deoxy-D-ribose 5-phosphate <=> D-Glyceraldehyde 3-phosphate + Acetaldehyde (R01066, EC 4.1.2.4). Catalysed by deoxyribose-phosphate aldolase: AWU67_03685.
  2-Deoxy-D-ribose 5-phosphate <=> Deoxyribose. 2-Deoxy-D-ribose 5-phosphate + ADP <=> Deoxyribose + ATP (R02750, EC 2.7.1.15). Catalysed by ribokinase: AWU67_15190, AWU67_16130.
  3-Oxoacyl-[acyl-carrier protein] <=> (3R)-3-Hydroxyacyl-[acyl-carrier protein]. (3R)-3-Hydroxyacyl-[acyl-carrier protein] + NADP+ <=> 3-Oxoacyl-[acyl-carrier protein] + NADPH + H+ (R02767, EC 1.1.1.100). Catalysed by 3-oxoacyl-[acyl-carrier protein] reductase: AWU67_09930.
  UDP-N-acetylmuramoyl-L-alanine <=> UDP-N-acetylmuramoyl-L-alanyl-D-glutamate. ATP + UDP-N-acetylmuramoyl-L-alanine + D-Glutamate <=> ADP + Orthophosphate + UDP-N-acetylmuramoyl-L-alanyl-D-glutamate (R02783, EC 6.3.2.9). Catalysed by UDP-N-acetylmuramoylalanine--D-glutamate ligase: murD (AWU67_07380).
  UDP-N-acetylmuramoyl-L-alanyl-gamma-D-glutamyl-L-lysine <=> UDPMurNAc(oyl-L-Ala-D-gamma-Glu-L-Lys-D-Ala-D-Ala). ATP + UDP-N-acetylmuramoyl-L-alanyl-gamma-D-glutamyl-L-lysine + D-Alanyl-D-alanine <=> ADP + Orthophosphate + UDPMurNAc(oyl-L-Ala-D-gamma-Glu-L-Lys-D-Ala-D-Ala) (R04573, EC 6.3.2.10). Catalysed by UDP-N-acetylmuramoyl-tripeptide--D-alanyl-D-alanine ligase: AWU67_07390.
  UDPMurNAc(oyl-L-Ala-D-gamma-Glu-L-Lys-D-Ala-D-Ala) <=> MurAc(oyl-L-Ala-D-gamma-Glu-L-Lys-D-Ala-D-Ala)-diphospho-undecaprenol. UDPMurNAc(oyl-L-Ala-D-gamma-Glu-L-Lys-D-Ala-D-Ala) + di-trans,poly-cis-Undecaprenyl phosphate <=> UMP + MurAc(oyl-L-Ala-D-gamma-Glu-L-Lys-D-Ala-D-Ala)-diphospho-undecaprenol (R05629, EC 2.7.8.13). Catalysed by phospho-N-acetylmuramoyl-pentapeptide-transferase: AWU67_07385.
  MurAc(oyl-L-Ala-D-gamma-Glu-L-Lys-D-Ala-D-Ala)-diphospho-undecaprenol <=> Undecaprenyl-diphospho-N-acetylmuramoyl-(N-acetylglucosamine)-L-alanyl-gamma-D-glutamyl-L-lysyl-D-alanyl-D-alanine. MurAc(oyl-L-Ala-D-gamma-Glu-L-Lys-D-Ala-D-Ala)-diphospho-undecaprenol + UDP-N-acetyl-alpha-D-glucosamine <=> Undecaprenyl-diphospho-N-acetylmuramoyl-(N-acetylglucosamine)-L-alanyl-gamma-D-glutamyl-L-lysyl-D-alanyl-D-alanine + UDP (R05662, EC 2.4.1.227). Catalysed by UDP-N-acetylglucosamine--N-acetylmuramyl-(pentapeptide) pyrophosphoryl-undecaprenol N-acetylglucosamine transferase: AWU67_07370.
  Undecaprenyl-diphospho-N-acetylmuramoyl-(N-acetylglucosamine)-L-alanyl-gamma-D-glutamyl-L-lysyl-D-alanyl-D-alanine <=> Undecaprenyl-diphospho-N-acetylmuramoyl-(N-acetylglucosamine)-L-alanyl-D-isoglutaminyl-L-lysyl-D-alanyl-D-alanine. ATP + Undecaprenyl-diphospho-N-acetylmuramoyl-(N-acetylglucosamine)-L-alanyl-gamma-D-glutamyl-L-lysyl-D-alanyl-D-alanine + Ammonia <=> ADP + Orthophosphate + Undecaprenyl-diphospho-N-acetylmuramoyl-(N-acetylglucosamine)-L-alanyl-D-isoglutaminyl-L-lysyl-D-alanyl-D-alanine (R05030, EC 6.3.5.13). Catalysed by lipid II isoglutaminyl synthase (glutamine-hydrolysing): AWU67_06430.
  XTP <=> Xanthosine 5'-phosphate. XTP + H2O <=> Xanthosine 5'-phosphate + Diphosphate (R02720, EC 3.6.1.66). Catalysed by XTP/dITP diphosphohydrolase: AWU67_03240.
  Pantetheine <=> Pantetheine 4'-phosphate. ATP + Pantetheine <=> ADP + Pantetheine 4'-phosphate (R02971, EC 2.7.1.33). Catalysed by type I pantothenate kinase: AWU67_01185.
  3-Mercaptolactate <=> Mercaptopyruvate. 3-Mercaptolactate + NAD+ <=> Mercaptopyruvate + NADH + H+ (R03104, EC 1.1.1.27). Catalysed by L-lactate dehydrogenase: AWU67_16565.
  UDP-N-acetylmuramoyl-L-alanine <=> UDP-N-acetylmuramate. ATP + UDP-N-acetylmuramate + L-Alanine <=> ADP + Orthophosphate + UDP-N-acetylmuramoyl-L-alanine (R03193, EC 6.3.2.8). Catalysed by UDP-N-acetylmuramate--alanine ligase: AWU67_07365.
  4-Trimethylammoniobutanal <=> 4-Trimethylammoniobutanoate. 4-Trimethylammoniobutanal + NAD+ + H2O <=> 4-Trimethylammoniobutanoate + NADH + H+ (R03283, EC 1.2.1.3). Catalysed by aldehyde dehydrogenase (NAD+): AWU67_03690.
  2-Carboxy-2,5-dihydro-5-oxofuran-2-acetate <=> 3-Carboxy-cis,cis-muconate (R03307, EC 5.5.1.2). Catalysed by 3-carboxy-cis,cis-muconate cycloisomerase: AWU67_03390.
  2-Carboxy-2,5-dihydro-5-oxofuran-2-acetate <=> 2-Oxo-2,3-dihydrofuran-5-acetate. 2-Carboxy-2,5-dihydro-5-oxofuran-2-acetate <=> 2-Oxo-2,3-dihydrofuran-5-acetate + CO2 (R03470, EC 4.1.1.44). Catalysed by 4-carboxymuconolactone decarboxylase: AWU67_03400, AWU67_07865.
  Cyanate <=> Carbamate. Cyanate + H+ + HCO3- <=> CO2 + Carbamate (R03546, EC 4.2.1.104). Catalysed by cyanate lyase: AWU67_11945.
  Carbamate <=> Carbamoyl phosphate. ATP + Carbamate <=> ADP + Carbamoyl phosphate (R01395, EC 6.3.5.5). Catalysed by carbamoyl-phosphate synthase large subunit: carB; carbamoyl-phosphate synthase small subunit: AWU67_05260.
  D-Allose 6-phosphate <=> D-Allulose 6-phosphate (R09030, EC 5.3.1.6). Catalysed by ribose 5-phosphate isomerase B: AWU67_04770.
  L-Selenocysteine <=> L-Alanine + Hydrogen selenide. L-Selenocysteine + Reduced acceptor <=> Hydrogen selenide + L-Alanine + Acceptor (R03599, EC 4.4.1.16). Catalysed by cysteine desulfurase / selenocysteine lyase: AWU67_10135, AWU67_10400.
  2-Dehydro-3-deoxy-L-fuconate <=> L-Fuconate. L-Fuconate <=> 2-Dehydro-3-deoxy-L-fuconate + H2O (R03688, EC 4.2.1.68). Catalysed by L-fuconate dehydratase: AWU67_03810.
  Aminoacetone <=> Methylglyoxal. Aminoacetone + H2O + Oxygen <=> Methylglyoxal + Ammonia + Hydrogen peroxide (R02529, EC 1.4.3.21). Catalysed by primary-amine oxidase: AWU67_11270.
  Phylloquinone <=> Phylloquinol. Phylloquinone + NADH + H+ <=> Phylloquinol + NAD+ (R03816, EC 1.6.5.2). Catalysed by NAD(P)H dehydrogenase (quinone): AWU67_10040, AWU67_13215.
  Glutaminyl-tRNA <=> L-Glutamyl-tRNA(Gln). Glutaminyl-tRNA + L-Glutamate + Orthophosphate + ADP <=> L-Glutamyl-tRNA(Gln) + L-Glutamine + ATP + H2O (R03905, EC 6.3.5.7). Catalysed by aspartyl-tRNA(Asn)/glutamyl-tRNA(Gln) amidotransferase subunit A: AWU67_12880; aspartyl-tRNA(Asn)/glutamyl-tRNA(Gln) amidotransferase subunit B: AWU67_04390; aspartyl-tRNA(Asn)/glutamyl-tRNA(Gln) amidotransferase subunit C: AWU67_04380.
  3-Hydroxyisovaleryl-CoA <=> 3-Methylcrotonyl-CoA. 3-Hydroxyisovaleryl-CoA <=> 3-Methylcrotonyl-CoA + H2O (R04137, EC 4.2.1.17). Catalysed by enoyl-CoA hydratase: AWU67_13695.
  Globoside <=> alpha-D-Galactosyl-(1->4)-beta-D-galactosyl-(1->4)-beta-D-glucosyl-(1<->1)-ceramide. alpha-D-Galactosyl-(1->4)-beta-D-galactosyl-(1->4)-beta-D-glucosyl-(1<->1)-ceramide + N-Acetyl-D-galactosamine <=> Globoside + H2O (R04184, EC 3.2.1.52). Catalysed by hexosaminidase: AWU67_01580.
  alpha-D-Galactosyl-(1->4)-beta-D-galactosyl-(1->4)-beta-D-glucosyl-(1<->1)-ceramide <=> Lactosylceramide. alpha-D-Galactosyl-(1->4)-beta-D-galactosyl-(1->4)-beta-D-glucosyl-(1<->1)-ceramide + H2O <=> D-Galactose + Lactosylceramide (R03618, EC 3.2.1.22). Catalysed by alpha-galactosidase: AWU67_14805.
  (2S,3S)-3-Hydroxy-2-methylbutanoyl-CoA <=> 2-Methylbut-2-enoyl-CoA. (2S,3S)-3-Hydroxy-2-methylbutanoyl-CoA <=> 2-Methylbut-2-enoyl-CoA + H2O (R04204, EC 4.2.1.17). Catalysed by enoyl-CoA hydratase: AWU67_13695.
  O-1-Alk-1-enyl-2-acyl-sn-glycero-3-phosphoethanolamine <=> 1-Alkenyl-2-acylglycerol. O-1-Alk-1-enyl-2-acyl-sn-glycero-3-phosphoethanolamine + H2O <=> 1-Alkenyl-2-acylglycerol + Ethanolamine phosphate (R07381, EC 3.1.4.3). Catalysed by phospholipase C: AWU67_04375.
  N-Acetyl-D-galactosaminyl-(N-acetylneuraminyl)-D-galactosyl-D-glucosylceramide <=> GM3. N-Acetyl-D-galactosaminyl-(N-acetylneuraminyl)-D-galactosyl-D-glucosylceramide + H2O <=> GM3 + N-Acetyl-D-galactosamine (R04586, EC 3.2.1.52). Catalysed by hexosaminidase: AWU67_01580.
  Phenylpropanoate <=> cis-3-(Carboxy-ethyl)-3,5-cyclo-hexadiene-1,2-diol. Phenylpropanoate + Oxygen + NADH + H+ <=> cis-3-(Carboxy-ethyl)-3,5-cyclo-hexadiene-1,2-diol + NAD+ (R06782, EC 1.14.12.19). Catalysed by 3-phenylpropionate/trans-cinnamate dioxygenase ferredoxin reductase component: AWU67_10880, AWU67_11495; 3-phenylpropionate/trans-cinnamate dioxygenase ferredoxin component: AWU67_05565.
  5-Hydroxyindoleacetaldehyde <=> 5-Hydroxyindoleacetate. 5-Hydroxyindoleacetaldehyde + NAD+ + H2O <=> 5-Hydroxyindoleacetate + H+ + NADH (R04903, EC 1.2.1.3). Catalysed by aldehyde dehydrogenase (NAD+): AWU67_03690.
  L-Selenocystathionine <=> Selenohomocysteine. L-Selenocystathionine + H2O <=> Selenohomocysteine + Ammonia + Pyruvate (R04941, EC 4.4.1.13). Catalysed by cysteine-S-conjugate beta-lyase: AWU67_01285.
  Selenohomocysteine <=> L-Selenomethionine. Selenohomocysteine + 5-Methyltetrahydropteroyltri-L-glutamate <=> L-Selenomethionine + Tetrahydropteroyltri-L-glutamate (R09365, EC 2.1.1.13, 2.1.1.14). Catalysed by 5-methyltetrahydrofolate--homocysteine methyltransferase: AWU67_07800; 5-methyltetrahydropteroyltriglutamate--homocysteine methyltransferase: AWU67_08795.
  L-Selenomethionine <=> Selenomethionyl-tRNA(Met). ATP + L-Selenomethionine + tRNA(Met) <=> AMP + Diphosphate + Selenomethionyl-tRNA(Met) (R04773, EC 6.1.1.10). Catalysed by methionyl-tRNA synthetase: AWU67_09920.
  GA2 <=> Lactosylceramide. GA2 + H2O <=> Lactosylceramide + N-Acetyl-D-galactosamine (R03492, EC 3.2.1.52). Catalysed by hexosaminidase: AWU67_01580.
  trans-3-Chloroacrylic acid <=> trans-3-Chloroallyl aldehyde. trans-3-Chloroallyl aldehyde + H2O <=> trans-3-Chloroacrylic acid + 2 H+ (R05237, EC 1.2.1.3). Catalysed by aldehyde dehydrogenase (NAD+): AWU67_03690.
  trans-3-Chloroallyl aldehyde <=> trans-3-Chloro-2-propene-1-ol. trans-3-Chloro-2-propene-1-ol + NAD+ <=> trans-3-Chloroallyl aldehyde + NADH + H+ (R05233, EC 1.1.1.1). Catalysed by alcohol dehydrogenase, propanol-preferring: AWU67_06670.
  cis-3-Chloroacrylic acid <=> cis-3-Chloroallyl aldehyde. cis-3-Chloroallyl aldehyde + H2O <=> cis-3-Chloroacrylic acid + 2 H+ (R05238, EC 1.2.1.3). Catalysed by aldehyde dehydrogenase (NAD+): AWU67_03690.
  cis-3-Chloroallyl aldehyde <=> cis-3-Chloro-2-propene-1-ol. cis-3-Chloro-2-propene-1-ol + NAD+ <=> cis-3-Chloroallyl aldehyde + NADH + H+ (R05234, EC 1.1.1.1). Catalysed by alcohol dehydrogenase, propanol-preferring: AWU67_06670.
  Chloroacetic acid <=> Chloroacetaldehyde. Chloroacetaldehyde + NAD+ + H2O <=> Chloroacetic acid + NADH + H+ (R05286, EC 1.2.1.3). Catalysed by aldehyde dehydrogenase (NAD+): AWU67_03690.
  4-Chlorophenol <=> 4-Chlorocatechol. 4-Chlorophenol + Oxygen + NADPH + H+ <=> 4-Chlorocatechol + NADP+ + H2O (R05441, EC 1.14.13.20). Catalysed by 2,4-dichlorophenol 6-monooxygenase: AWU67_12435, AWU67_12440.
  4-Chlorocatechol <=> 5-Chloro-2-hydroxymuconic semialdehyde. 4-Chlorocatechol + Oxygen <=> 5-Chloro-2-hydroxymuconic semialdehyde (R05406, EC 1.13.11.2). Catalysed by catechol 2,3-dioxygenase: AWU67_04145, AWU67_16420.
  L-Allothreonine <=> Glycine. L-Allothreonine <=> Glycine + Acetaldehyde (R06171, EC 4.1.2.48). Catalysed by threonine aldolase: AWU67_15650.
  (R)-Lipoate <=> Lipoyl-AMP. ATP + (R)-Lipoate <=> Diphosphate + Lipoyl-AMP (R07770, EC 6.3.1.20). Catalysed by lipoate---protein ligase: AWU67_13835.
  Linamarin <=> Acetone cyanohydrin. Linamarin + H2O <=> Acetone cyanohydrin + beta-D-Glucose (R10040, EC 3.2.1.21). Catalysed by beta-glucosidase: AWU67_00240, AWU67_06590, AWU67_06785, AWU67_08005, AWU67_14405, AWU67_15345; beta-glucosidase: AWU67_00645, AWU67_02560, AWU67_13795, AWU67_16510.
  (S)-2-Aminobutanoate <=> 2-Oxobutanoate. (S)-2-Aminobutanoate + 2-Oxoglutarate <=> 2-Oxobutanoate + L-Glutamate (R10991, EC 2.6.1.42). Catalysed by branched-chain amino acid aminotransferase: AWU67_03865.
  (R)-Lipoate <=> Enzyme N6-(lipoyl)lysine. ATP + (R)-Lipoate + [Lipoyl-carrier protein]-L-lysine <=> Protein N6-(lipoyl)lysine + AMP + Diphosphate (R11143, EC 6.3.1.20). Catalysed by lipoate---protein ligase: AWU67_13835.
  (R)-Lipoate <=> Lipoylprotein. ATP + (R)-Lipoate + Glycine cleavage system H <=> Lipoylprotein + AMP + Diphosphate (R12433, EC 6.3.1.20). Catalysed by lipoate---protein ligase: AWU67_13835.
  Dihydrolipoate <=> Dihydrolipoyl-AMP. ATP + Dihydrolipoate <=> Dihydrolipoyl-AMP + Diphosphate (R12434). Catalysed by lipoate---protein ligase: AWU67_13835.
  Bilirubin <=> Biliverdin. Bilirubin + Oxidised coenzyme F420-(gamma-Glu)n <=> Biliverdin + Reduced coenzyme F420-(gamma-Glu)n (R12481, EC 1.3.98.-). Catalysed by F420H(2)-dependent biliverdin reductase: AWU67_12040.
  Daidzin <=> Daidzein. Daidzin + H2O <=> Daidzein + beta-D-Glucose (R13051, EC 3.2.1.21). Catalysed by beta-glucosidase: AWU67_00240, AWU67_06590, AWU67_06785, AWU67_08005, AWU67_14405, AWU67_15345; beta-glucosidase: AWU67_00645, AWU67_02560, AWU67_13795, AWU67_16510.
  2-Aminoethylphosphonate <=> Phosphonoacetaldehyde. 2-Aminoethylphosphonate + Oxygen + H2O <=> Phosphonoacetaldehyde + Ammonia + Hydrogen peroxide (R13389, EC 1.5.3.27). Catalysed by 2-(methylaminoethyl)phosphonate oxidase: AWU67_16385.
  Acyl-[acyl-carrier protein] + Malonyl-[acyl-carrier protein] <=> 3-Oxoacyl-[acyl-carrier protein] + CO2 + Acyl-carrier protein (R02768, EC 2.3.1.179). Catalysed by 3-oxoacyl-[acyl-carrier-protein] synthase II: AWU67_06635.

## Other genes on the map
  AWU67_02760: ATP synthase subunit alpha [K02111; EC 7.1.2.2, 7.2.2.1]
  AWU67_02770: ATP synthase subunit beta [K02112; EC 7.1.2.2, 7.2.2.1]
  AWU67_02755: ATP synthase F0F1 subunit delta [K02113]
  AWU67_02775: ATP synthase F0F1 subunit epsilon [K02114]
  AWU67_02765: ATP synthase F0F1 subunit gamma [K02115]
  AWU67_06365: cytochrome ubiquinol oxidase subunit I [K02274; EC 7.1.1.9]
  AWU67_01510: multidrug transporter [K02564; EC 3.5.99.6]
  AWU67_07400: hypothetical protein [K03587; EC 3.4.16.4]
  AWU67_06335: cystathionine beta-lyase [K03889; EC 7.1.1.8]
  AWU67_06345: ubiquinol-cytochrome c reductase cytochrome b subunit [K03891; EC 7.1.1.8]
  AWU67_14615: cell division protein FtsI [K05364]
  AWU67_04460: hypothetical protein [K07258; EC 3.4.16.4]
  AWU67_05975: hypothetical protein [K07258; EC 3.4.16.4]
  AWU67_06815: hypothetical protein [K07258; EC 3.4.16.4]
  AWU67_11450: D-alanyl-D-alanine carboxypeptidase [K07259; EC 3.4.16.4, 3.4.21.-]
  AWU67_13775: hypothetical protein [K07260; EC 3.4.17.14]
  AWU67_00540: hypothetical protein [K14340; EC 2.4.1.-]

The pathway described above: Metabolic pathways - Microterricola viridarii
KEGG pathway mvd01100
